CoA synthesis in Streptococcus agalactiae FSL S3 003
Subsystem of AGORA2 Streptococcus agalactiae FSL S3 003, a genome-scale metabolic model of Streptococcus agalactiae FSL S3 003, version 2.01. It holds 10 reactions and 11 genes.

1. 2 dehydropantoate formaldehyde lyase 3 methyl 2 oxobutanoate forming
   2-Dehydropantoate ⇌ 3-methyl-2-oxobutanoate + formaldehyde  (cytosol)
   Genes: SAG0048_RS117465
   MetaNetX MNXR7147

2. acyl-carrier protein synthase, EC 2.7.8.7
   apoprotein + Coenzyme A → acyl carrier protein + proton + adenosine 3,5-bismonophosphate(4-)  (cytosol)
   Genes: SAG0048_RS112265 or (SAG0048_RS112340 or WP_000448266.1)
   MetaNetX MNXR81542

3. 2-dehydropantoate 2-reductase, EC 1.1.1.169
   2-Dehydropantoate + proton + Nicotinamide adenine dinucleotide phosphate - reduced → Nicotinamide adenine dinucleotide phosphate + (R)-Pantoate  (cytosol)
   Genes: 1154806.3.1222.peg

4. Pantothenate Kinase, EC 2.7.1.33
   ATP + (R)-Pantothenate → D-4-Phosphopantothenate + ADP + proton  (cytosol)
   Genes: 1154806.3.1658_7.peg
   Rhea 16376; KEGG R03018; MetaNetX MNXR103050

5. Phosphopantothenate-Cysteine Ligase, EC 6.3.2.-, 6.3.2.5
   D-4-Phosphopantothenate + ATP + L-cysteine → N-((R)-4-Phosphopantothenoyl)-L-cysteine + AMP + proton + Diphosphate  (cytosol)
   Genes: SAG0048_RS120315
   Rhea 25159; KEGG R04230; MetaNetX MNXR103120

6. Phosphopantothenoylcysteine Decarboxylase, EC 4.1.1.36
   N-((R)-4-Phosphopantothenoyl)-L-cysteine + proton → Carbon dioxide + Pantetheine 4-phosphate  (cytosol)
   Genes: 1154806.3.206.peg
   Rhea 16796; KEGG R03269; MetaNetX MNXR103098

7. Phosphopantetheine Adenylyltransferase (Ec 2.7.7.3)
   ATP + proton + Pantetheine 4-phosphate → Dephospho-CoA + Diphosphate  (cytosol)
   Genes: 1154806.3.1038_15.peg
   MetaNetX MNXR4514

8. Dephospho Coenzyme A Kinase, EC 2.7.1.24
   ATP + Dephospho-CoA → ADP + Coenzyme A + proton  (cytosol)
   Genes: 1154806.3.1088_12.peg
   Rhea 18248; KEGG R00130; MetaNetX MNXR97762

9. ATP:Pantothenate 4-Phosphotransferase, EC 2.7.1.33
   ATP + pantetheine ⇌ ADP + proton + Pantetheine 4-phosphate  (cytosol)
   Genes: 1154806.3.1658_7.peg
   MetaNetX MNXR5843

10. (R)-4-Phosphopantothenate:L-Cysteine Ligase Ec:6.3.2.5
   D-4-Phosphopantothenate + CTP + L-cysteine → N-((R)-4-Phosphopantothenoyl)-L-cysteine + CMP + proton + Diphosphate  (cytosol)
   Genes: 1154806.3.207.peg
   MetaNetX MNXR4400

Genes: SAG0048_RS117465, SAG0048_RS112265, SAG0048_RS112340, WP_000448266.1, 1154806.3.1088_12.peg, 1154806.3.1222.peg, 1154806.3.1658_7.peg, 1154806.3.206.peg, SAG0048_RS120315, 1154806.3.1038_15.peg, 1154806.3.207.peg